One subsystem of SRR9220647.asm1 (Gibbons-Lab/2021_microbiome_course_data), a genome-scale metabolic model of an organism or community that the file does not name: 6 reactions and 9 genes.
The model file names no subsystems; reactions are grouped by the subsystem or pathway that their identifiers have in BiGG, VMH, KEGG or MetaCyc, so a group may be only a fragment of its pathway.

reaction | equation | compartment | EC | gene rule | PMID
GABA transport via ABC system  periplasm | 4-Aminobutanoate [periplasm] + ATP [cytosol] + H2O [cytosol] -> 4-Aminobutanoate [cytosol] + ADP [cytosol] + H+ [cytosol] + Phosphate [cytosol] | several | - | k141_67_2 | -
D amino valeric acid transport via ABC system  periplasm | 5-Aminopentanoate [periplasm] + ATP [cytosol] + H2O [cytosol] -> 5-Aminopentanoate [cytosol] + ADP [cytosol] + H+ [cytosol] + Phosphate [cytosol] | several | - | k141_78_79 and k141_78_80 and k141_78_81 and k141_78_82 | -
L Alaninylglutamate  LalaLglu  transport via ABC system  periplasm | L-alanine-L-glutamate [periplasm] + ATP [cytosol] + H2O [cytosol] -> L-alanine-L-glutamate [cytosol] + ADP [cytosol] + H+ [cytosol] + Phosphate [cytosol] | several | - | k141_173_34 and k141_173_35 and k141_173_36 | -
Phenylacetaldehyde transport via ABC system  periplasm | ATP [cytosol] + H2O [cytosol] + Phenylacetaldehyde [periplasm] -> ADP [cytosol] + H+ [cytosol] + Phenylacetaldehyde [cytosol] + Phosphate [cytosol] | several | - | k141_28_13 | -
Phenyl ethylamine transport via ABC system  periplasm | ATP [cytosol] + H2O [cytosol] + Phenethylamine [periplasm] -> ADP [cytosol] + H+ [cytosol] + Phenethylamine [cytosol] + Phosphate [cytosol] | several | - | k141_28_13 | -
Urea transport via ABC system (periplasm) | ATP [cytosol] + H2O [cytosol] + Urea [periplasm] -> ADP [cytosol] + H+ [cytosol] + Phosphate [cytosol] + Urea [cytosol] | several | - | k141_78_79 and k141_78_80 and k141_78_82 | -

Genes: k141_67_2, k141_78_79, k141_78_80, k141_78_81, k141_78_82, k141_173_34, k141_173_35, k141_173_36, k141_28_13

Subsystem: Transport, ABC system